De Novo Triacylglycerol Biosynthesis TG(20:0/8:0/i-13:0) (SMP0101960, PW103000)

Organism: Mus musculus
Category: Metabolic

Summary
A triglyceride (TG, triacylglycerol, TAG, or triacylglyceride) is an ester derived from glycerol and three fatty acids. Triglycerides are the main constituents of body fat in humans and other animals, as well as vegetable fat. They are also present in the blood to enable the bidirectional transference of adipose fat and blood glucose from the liver, and are a major component of human skin oils (Wikipedia). De novo biosynthesis of triglycerides is also known as the phosphatidic acid pathway, and it is mainly associated with the liver and adipose tissue. All membrane-localized enzymes are coloured dark green in the image. First, dihydroxyacetone phosphate (or glycerone phosphate) from glycolysis is used by the cytosolic enzyme glycerol-3-phosphate dehydrogenase [NAD(+)] to synthesize sn-glycerol 3-phosphate. Second, the mitochondrial outer membrane enzyme glycerol-3-phosphate acyltransferase esterifies an acyl-group to the sn-1 position of sn-glycerol 3-phosphate to form 1-acyl-sn-glycerol 3-phosphate (lysophosphatidic acid or LPA). The next three steps are localized to the endoplasmic reticulum membrane. The enzyme 1-acyl-sn-glycerol-3-phosphate acyltransferase converts LPA into phosphatidic acid (1,2-diacyl-sn-glycerol 3-phosphate) by esterifying an acyl-group to the sn-2 position of the glycerol backbone. Next, magnesium-dependent phosphatidate phosphatase catalyzes the conversion of phosphatidic acid into diacylglycerol. Last, the enzyme diacylglycerol O-acyltransferase synthesizes triacylglycerol from diacylglycerol and a fatty acyl-CoA.

Reactions
1. NADH + Dihydroxyacetone phosphate + Hydrogen Ion => NAD + Glycerol 3-phosphate; catalysed by Glycerol-3-phosphate dehydrogenase [NAD(+)], cytoplasmic (Gpd1)
2. Eicosanoyl-CoA + Glycerol 3-phosphate => Coenzyme A + LPA(20:0/0:0); catalysed by Glycerol-3-phosphate acyltransferase 1, mitochondrial (Gpam)
3. Transport: LPA(20:0/0:0) [Mitochondrial Outer Membrane] => LPA(20:0/0:0) [Endoplasmic Reticulum Membrane]
4. LPA(20:0/0:0) + Octanoyl-CoA => Coenzyme A + PA(20:0/8:0); catalysed by 1-acyl-sn-glycerol-3-phosphate acyltransferase beta (Agpat2)
5. Water + PA(20:0/8:0) => DG(20:0/8:0/0:0) + Phosphate; catalysed by Phosphatidate phosphatase LPIN1 (Lpin1)
6. DG(20:0/8:0/0:0) + Isotridecanoyl-CoA => Coenzyme A + TG(20:0/8:0/i-13:0); catalysed by Diacylglycerol O-acyltransferase 1 (Dgat1)

Linked pathways
Glycolysis via Dihydroxyacetone phosphate

Proteins
Diacylglycerol O-acyltransferase 1 (Dgat1, Q9Z2A7); Glycerol-3-phosphate acyltransferase 1, mitochondrial (Gpam, Q61586); Phosphatidate phosphatase LPIN1 (Lpin1, Q91ZP3); 1-acyl-sn-glycerol-3-phosphate acyltransferase beta (Agpat2, Q8K3K7); Glycerol-3-phosphate dehydrogenase [NAD(+)], cytoplasmic (Gpd1, P13707)

Metabolites
Coenzyme A; DG(20:0/8:0/0:0); Dihydroxyacetone phosphate; Eicosanoyl-CoA; Glycerol 3-phosphate; Hydrogen Ion; Isotridecanoyl-CoA; LPA(20:0/0:0); NAD; NADH; Octanoyl-CoA; PA(20:0/8:0); Phosphate; TG(20:0/8:0/i-13:0); Water